One subsystem of Faecalibacterium prausnitzii A2-165 (SysBioChalmers/GEM2CB_model), a genome-scale metabolic model of Faecalibacterium prausnitzii: 6 reactions and 9 genes.

reaction | equation | compartment | EC | gene rule | PMID
ferric-dicitrate transport via ABC system (periplasm) | ATP_C10H16N5O13P3 [cytosol] + H2O_H2O [cytosol] + Fe(III)hydroxamate_C9H18O6N3Fe [extraorganism] => ADP_C10H15N5O10P2 [cytosol] + H+ [cytosol] + Phosphate_H3O4P [cytosol] + Fe(III)hydroxamate_C9H18O6N3Fe [cytosol] | several | - | FAEPRAA2165_01461 and FAEPRAA2165_02911 and FAEPRAA2165_03107 and FAEPRAA2165_01462 and FAEPRAA2165_01463 and FAEPRAA2165_02910 and FAEPRAA2165_03110 and FAEPRAA2165_01464 and FAEPRAA2165_03108 | -
Fe(III)hydroxamate reductase | Flavin adenine dinucleotide reduced_C27H35N9O15P2 + 2 Fe(III)hydroxamate_C9H18O6N3Fe => 2 H+ + Flavin adenine dinucleotide oxidized_C27H33N9O15P2 + 2 Fe2+_Fe + 2 Fe(III)hydoxamate, unloaded_C9H18O6N3 | cytosol | - | FAEPRAA2165_01461 and FAEPRAA2165_02911 and FAEPRAA2165_03107 and FAEPRAA2165_01462 and FAEPRAA2165_01463 and FAEPRAA2165_02910 and FAEPRAA2165_03110 | -
Fe(III)hydroxamate unloaded secretion | H+ [extraorganism] + Fe(III)hydoxamate, unloaded_C9H18O6N3 [cytosol] => H+ [cytosol] + Fe(III)hydoxamate, unloaded_C9H18O6N3 [extraorganism] | several | - | FAEPRAA2165_01461 and FAEPRAA2165_02911 and FAEPRAA2165_03107 and FAEPRAA2165_01462 and FAEPRAA2165_01463 and FAEPRAA2165_02910 and FAEPRAA2165_03110 | -
Fe(III)hydroxamate reductase | Reduced FMN_C17H21N4O9P + 2 Fe(III)hydroxamate_C9H18O6N3Fe => 2 H+ + FMN_C17H21N4O9P + 2 Fe2+_Fe + 2 Fe(III)hydoxamate, unloaded_C9H18O6N3 | cytosol | - | FAEPRAA2165_01461 and FAEPRAA2165_02911 and FAEPRAA2165_03107 and FAEPRAA2165_01462 and FAEPRAA2165_01463 and FAEPRAA2165_02910 and FAEPRAA2165_03110 and FAEPRAA2165_01462 and FAEPRAA2165_01463 and FAEPRAA2165_02910 and FAEPRAA2165_03110 | -
Fe(III)hydroxamate reductase | Reduced riboflavin_C17H22N4O6 + 2 Fe(III)hydroxamate_C9H18O6N3Fe => 2 H+ + Riboflavin_C17H20N4O6 + 2 Fe2+_Fe + 2 Fe(III)hydoxamate, unloaded_C9H18O6N3 | cytosol | - | FAEPRAA2165_01461 and FAEPRAA2165_02911 and FAEPRAA2165_03107 and FAEPRAA2165_01462 and FAEPRAA2165_01463 and FAEPRAA2165_02910 and FAEPRAA2165_03110 and FAEPRAA2165_01461 and FAEPRAA2165_02911 and FAEPRAA2165_03107 | -
Fe(III) hydroxamate Fe-loading reaction (spontaneaous) | Fe3+_Fe + Fe(III)hydoxamate, unloaded_C9H18O6N3 => Fe(III)hydroxamate_C9H18O6N3Fe | boundary | - | FAEPRAA2165_01461 and FAEPRAA2165_02911 and FAEPRAA2165_03107 and FAEPRAA2165_01462 and FAEPRAA2165_01463 and FAEPRAA2165_02910 and FAEPRAA2165_03110 | -

Genes: FAEPRAA2165_01461, FAEPRAA2165_02911, FAEPRAA2165_03107, FAEPRAA2165_01462, FAEPRAA2165_01463, FAEPRAA2165_02910, FAEPRAA2165_03110, FAEPRAA2165_01464, FAEPRAA2165_03108

Subsystem: Fe(III)hydoxamate